One subsystem of Path2Models BMID000000142549, a genome-scale metabolic model of Streptococcus parasanguinis FW213: 2 reactions and 2 genes.
The model assigns no subsystems; reactions are grouped by the KEGG pathway of their KEGG reaction, so a group may be only a fragment of its pathway. Arrows are two-way because the pipeline did not curate directions.

reaction | equation | compartment | EC | gene rule | PMID
acetaldehyde:NAD+ oxidoreductase (CoA-acetylating) | H(+) + NADH(2-) + acetyl-CoA(4-) ⇌ CoA + acetaldehyde + NAD(+) | intracellular | 1.2.1.10 | Spaf_0058 | -
R03966 | (3E)-2-oxohex-3-enedioate ⇌ (3E)-2-oxohex-3-enedioate | intracellular | 5.3.2.-, 5.3.2.6 | Spaf_1028 | -

Subsystem: Benzoate degradation